bin31_SPAdes_re-assembly_contigs.fa_assembly.RAST.mdl (vicru93/Community-scale-metabolic-modelling-in-AD): Phenylalanine, tyrosine and tryptophan biosynthesis
Organism: an organism or community that the file does not name
10 reactions and 17 genes.
The model file names no subsystems; reactions are grouped by the subsystem or pathway that their identifiers have in BiGG, VMH, KEGG or MetaCyc, so a group may be only a fragment of its pathway.

1. L-arogenate:NADP+ oxidoreductase (rxn00526_c0), EC 1.3.1.79, 1.3.1.78
   NADP + Pretyrosine -> NADPH + CO2 + L-Tyrosine  (cytosol)
   Genes: bin31_SPAdes_re-assembly_contigs.fa_assembly.RAST.CDS.1343 and bin31_SPAdes_re-assembly_contigs.fa_assembly.RAST.CDS.1343_mRNA
   Rhea 15420, 15418; KEGG R00733; MetaNetX MNXR106659

2. ATP:shikimate 3-phosphotransferase (rxn01739_c0), EC 2.7.1.71
   ATP + Shikimate -> ADP + H+ + 3-phosphoshikimate  (cytosol)
   Genes: bin31_SPAdes_re-assembly_contigs.fa_assembly.RAST.CDS.1347 and bin31_SPAdes_re-assembly_contigs.fa_assembly.RAST.CDS.1347_mRNA
   Rhea 13124; KEGG R02412; MetaNetX MNXR104379

3. Phosphoenolpyruvate:3-phosphoshikimate 5-O-(1-carboxyvinyl)-transferase (rxn02476_c0), EC 2.5.1.19
   Phosphoenolpyruvate + 3-phosphoshikimate <-> Phosphate + 5-O--1-Carboxyvinyl-3-phosphoshikimate  (cytosol)
   Genes: bin31_SPAdes_re-assembly_contigs.fa_assembly.RAST.CDS.1344_mRNA and bin31_SPAdes_re-assembly_contigs.fa_assembly.RAST.CDS.1344
   Rhea 21259; KEGG R03460; MetaNetX MNXR103226

4. 5-O-(1-Carboxyvinyl)-3-phosphoshikimate phosphate-lyase (chorismate-forming) (rxn01255_c0), EC 4.2.3.5
   5-O--1-Carboxyvinyl-3-phosphoshikimate -> Phosphate + Chorismate  (cytosol)
   Genes: bin31_SPAdes_re-assembly_contigs.fa_assembly.RAST.CDS.1753 and bin31_SPAdes_re-assembly_contigs.fa_assembly.RAST.CDS.1345 and bin31_SPAdes_re-assembly_contigs.fa_assembly.RAST.CDS.1345_mRNA and bin31_SPAdes_re-assembly_contigs.fa_assembly.RAST.CDS.1753_mRNA
   Rhea 21023, 21021; KEGG R01714; MetaNetX MNXR96709

5. Chorismate pyruvatemutase (rxn01256_c0), EC 5.4.99.5
   Chorismate -> Prephenate  (cytosol)
   Genes: bin31_SPAdes_re-assembly_contigs.fa_assembly.RAST.CDS.1346 or (bin31_SPAdes_re-assembly_contigs.fa_assembly.RAST.CDS.290 and bin31_SPAdes_re-assembly_contigs.fa_assembly.RAST.CDS.980 and bin31_SPAdes_re-assembly_contigs.fa_assembly.RAST.CDS.1346)
   Rhea 13900; KEGG R01715; MetaNetX MNXR96708

6. Prephenate:NAD+ oxidoreductase(decarboxylating) (rxn01268_c0), EC 1.3.1.12
   NAD + Prephenate -> NADH + CO2 + p-hydroxyphenylpyruvate  (cytosol)
   Genes: bin31_SPAdes_re-assembly_contigs.fa_assembly.RAST.CDS.1344_mRNA and bin31_SPAdes_re-assembly_contigs.fa_assembly.RAST.CDS.1344
   Rhea 13870, 13872; KEGG R01728; MetaNetX MNXR103121

7. prephenate hydro-lyase (decarboxylating; phenylpyruvate-forming) (rxn01000_c0), EC 4.2.1.51, 4.2.1.91
   H+ + Prephenate -> H2O + CO2 + Phenylpyruvate  (cytosol)
   Genes: bin31_SPAdes_re-assembly_contigs.fa_assembly.RAST.CDS.1346 or (bin31_SPAdes_re-assembly_contigs.fa_assembly.RAST.CDS.290 and bin31_SPAdes_re-assembly_contigs.fa_assembly.RAST.CDS.980 and bin31_SPAdes_re-assembly_contigs.fa_assembly.RAST.CDS.1346)
   Rhea 21651; KEGG R01373; MetaNetX MNXR138717, MNXR126086

8. Phosphoenolpyruvate:D-erythrose-4-phosphate C-(1-carboxyvinyl)transferase (phosphate hydrolysing, 2-carboxy-2-oxoethyl-forming) (rxn01332_c0), EC 2.5.1.54, 4.1.2.15
   H2O + Phosphoenolpyruvate + D-Erythrose4-phosphate -> Phosphate + DAHP  (cytosol)
   Genes: bin31_SPAdes_re-assembly_contigs.fa_assembly.RAST.CDS.290 and bin31_SPAdes_re-assembly_contigs.fa_assembly.RAST.CDS.980 and bin31_SPAdes_re-assembly_contigs.fa_assembly.RAST.CDS.1875_mRNA and bin31_SPAdes_re-assembly_contigs.fa_assembly.RAST.CDS.1875
   Rhea 14720; KEGG R01826; MetaNetX MNXR97218

9. 2-Dehydro-3-deoxy-D-arabino-heptonate 7-phosphate phosphate-lyase (cyclyzing) (rxn02212_c0), EC 4.2.3.4
   DAHP -> Phosphate + 5-Dehydroquinate  (cytosol)
   Genes: bin31_SPAdes_re-assembly_contigs.fa_assembly.RAST.CDS.289 and bin31_SPAdes_re-assembly_contigs.fa_assembly.RAST.CDS.289_mRNA
   Rhea 21969, 21971; KEGG R03083; MetaNetX MNXR97447

10. L-arogenate:NAD+ oxidoreductase (rxn00525_c0), EC 1.3.1.79, 1.3.1.43
   NAD + Pretyrosine -> NADH + CO2 + L-Tyrosine  (cytosol)
   Genes: bin31_SPAdes_re-assembly_contigs.fa_assembly.RAST.CDS.1343 and bin31_SPAdes_re-assembly_contigs.fa_assembly.RAST.CDS.1343_mRNA
   Rhea 12257; KEGG R00732; MetaNetX MNXR106658

Genes: bin31_SPAdes_re-assembly_contigs.fa_assembly.RAST.CDS.1343, bin31_SPAdes_re-assembly_contigs.fa_assembly.RAST.CDS.1343_mRNA, bin31_SPAdes_re-assembly_contigs.fa_assembly.RAST.CDS.1347, bin31_SPAdes_re-assembly_contigs.fa_assembly.RAST.CDS.1347_mRNA, bin31_SPAdes_re-assembly_contigs.fa_assembly.RAST.CDS.1344_mRNA, bin31_SPAdes_re-assembly_contigs.fa_assembly.RAST.CDS.1344, bin31_SPAdes_re-assembly_contigs.fa_assembly.RAST.CDS.289, bin31_SPAdes_re-assembly_contigs.fa_assembly.RAST.CDS.289_mRNA, bin31_SPAdes_re-assembly_contigs.fa_assembly.RAST.CDS.1346, bin31_SPAdes_re-assembly_contigs.fa_assembly.RAST.CDS.290, bin31_SPAdes_re-assembly_contigs.fa_assembly.RAST.CDS.980, bin31_SPAdes_re-assembly_contigs.fa_assembly.RAST.CDS.1753, bin31_SPAdes_re-assembly_contigs.fa_assembly.RAST.CDS.1345, bin31_SPAdes_re-assembly_contigs.fa_assembly.RAST.CDS.1345_mRNA, bin31_SPAdes_re-assembly_contigs.fa_assembly.RAST.CDS.1753_mRNA, bin31_SPAdes_re-assembly_contigs.fa_assembly.RAST.CDS.1875_mRNA, bin31_SPAdes_re-assembly_contigs.fa_assembly.RAST.CDS.1875